Pentose and glucuronate interconversions in Limosilactobacillus reuteri MM2-3
Subsystem of MegaModel for ASV00058 from 10 GCFs (ModelSEED/ProjectNotebooks), a genome-scale metabolic model of Limosilactobacillus reuteri MM2-3. It holds 3 reactions and 6 genes.
The model file names no subsystems; reactions are grouped by the subsystem or pathway that their identifiers have in BiGG, VMH, KEGG or MetaCyc, so a group may be only a fragment of its pathway.

- L-arabinitol + NADP+ <-> L-arabinose + H+ + NADPH in the cytosol. L-arabinitol:NADP oxidoreductase (EC 1.1.1.21), encoded by 585517.3.peg.1085 or 585517.3.peg.241 or 585517.3.peg.470 or 585517.3.peg.855.
- (R)-lactaldehyde + H+ + NADPH <-> (R)-propane-1,2-diol + NADP+ in the cytosol. Lacaldehyde reductase (R-propane-1,2-diol forming), NADPH (EC 1.1.1.21), encoded by 585517.3.peg.191.
- L-Ribulose 5-phosphate <-> L-Xylulose 5-phosphate in the cytosol. L-ribulose-5-phosphate 3-epimerase, encoded by 585517.3.peg.1805.